# Cardiolipin Biosynthesis CL(a-13:0/14:0/15:0/i-19:0) (SMP0675068)

Organism: Rattus norvegicus
Category: Metabolite Pathway / Metabolic
Propagated by homology from SMP0230557

## Description
Cardiolipin (CL) is an important component of the inner mitochondrial membrane where it constitutes about 20% of the total lipid composition. It is essential for the optimal function of numerous enzymes that are involved in mitochondrial energy metabolism (Wikipedia). Cardiolipin biosynthesis occurs mainly in the mitochondria, but there also exists an alternative synthesis route for CDP-diacylglycerol that takes place in the endoplasmic reticulum. This second route may supplement this pathway. All membrane-localized enzymes are coloured dark green in the image. First, dihydroxyacetone phosphate (or glycerone phosphate) from glycolysis is used by the cytosolic enzyme glycerol-3-phosphate dehydrogenase [NAD(+)] to synthesize sn-glycerol 3-phosphate. Second, the mitochondrial outer membrane enzyme glycerol-3-phosphate acyltransferase esterifies an acyl-group to the sn-1 position of sn-glycerol 3-phosphate to form 1-acyl-sn-glycerol 3-phosphate (lysophosphatidic acid or LPA). Third, the enzyme 1-acyl-sn-glycerol-3-phosphate acyltransferase converts LPA into phosphatidic acid (PA or 1,2-diacyl-sn-glycerol 3-phosphate) by esterifying an acyl-group to the sn-2 position of the glycerol backbone. PA is then transferred to the inner mitochondrial membrane to continue cardiolipin synthesis. Fourth, magnesium-dependent phosphatidate cytidylyltransferase catalyzes the conversion of PA into CDP-diacylglycerol. Fifth, CDP-diacylglycerol--glycerol-3-phosphate 3-phosphatidyltransferase synthesizes phosphatidylglycerophosphate (PGP). Sixth, phosphatidylglycerophosphatase and protein-tyrosine phosphatase dephosphorylates PGP to form phosphatidylglycerol (PG). Last, cardiolipin synthase catalyzes the synthesis of cardiolipin by transferring a phosphatidyl group from a second CDP-diacylglycerol to PG. It requires a divalent metal cation cofactor.

## References
PMID 15057822, PMID 22673903, PMID 15489334, PMID 15632090